868129.3 (emmamglass/bacterialvaginosis_interactions): Vitamin B6 metabolism
Organism: Prevotella bivia DSM 20514
6 reactions and 3 genes.
The model file names no subsystems; reactions are grouped by the subsystem or pathway that their identifiers have in BiGG, VMH, KEGG or MetaCyc, so a group may be only a fragment of its pathway.
Identifiers like pmz:HMPREF0659_A6813 are KEGG genes, often of other species, which seem to stand in for this genome's matching genes.

reaction | equation | compartment | EC | gene rule | PMID
rxn03445_c: O-Phospho-4-hydroxy-L-threonine:2-oxoglutarate aminotransferase | 4-(Phosphonooxy)-threonine + 2-Oxoglutarate ⇌ 2-Oxo-3-hydroxy-4-phosphobutanoate + L-Glutamate | cytosol | 2.6.1.52 | pmz:HMPREF0659_A6813 | -
rxn03951_c: NAD-dependent threonine 4-phosphate dehydrogenase | NAD + 4-(Phosphonooxy)-threonine ⇌ 2-Amino-3-oxo-4-phosphonooxybutyrate + NADH + H+ | cytosol | 1.1.1.262 | pje:CRM71_05170 | -
rxn05116_c: rxn05116 | H+ + 2-Amino-3-oxo-4-phosphonooxybutyrate → 3-Amino-2-oxopropyl phosphate + CO2 | cytosol | - | pje:CRM71_05170 | -
rxn38691_c: Rxnbwi-11.D | Pyridoxal + ATP ⇌ Pyridoxal phosphate + ADP + H+ | cytosol | 2.7.1.35 | pdn:HMPREF9137_0429 | -
rxn38692_c: 2.7.1.35 (Plastidal) | Pyridoxol + ATP ⇌ Pyridoxine phosphate + ADP + H+ | cytosol | 2.7.1.-, 2.7.1.35 | pdn:HMPREF9137_0429 | -
rxn38694_c: 2.7.1.35 (Plastidal) | PM + ATP ⇌ Pyridoxamine phosphate + ADP + H+ | cytosol | 2.7.1.35 | pdn:HMPREF9137_0429 | -